Oxidative phosphorylation - Curtobacterium sp. TC1
KEGG pathway curo00190
Organism: Curtobacterium sp. TC1 (Prokaryotes > Bacteria > Actinomycetota > Curtobacterium)
Projected from a reference pathway through KEGG orthologs, so not all of it need apply to this organism.
Only part of this genome's gene assignments is listed here.
Class: Metabolism > Energy metabolism

[Genes]
- atpA (KZI27_12225): F-type H+/Na+-transporting ATPase subunit alpha [K02111; EC 7.1.2.2, 7.2.2.1]
- atpD (KZI27_12215): F-type H+/Na+-transporting ATPase subunit beta [K02112; EC 7.1.2.2, 7.2.2.1]

[Modules complete in this genome]
- F-type ATPase, prokaryotes and chloroplasts (M00157)
